Butanoate metabolism in Lactococcus cremoris subsp. cremoris MG1363
Subsystem of iNF517 (Lactobacillus_reuteri_MM41A_GEM), a genome-scale metabolic model of Lactococcus cremoris subsp. cremoris MG1363. It holds 3 reactions and 2 genes.
The model file names no subsystems; reactions are grouped by the subsystem or pathway that their identifiers have in BiGG, VMH, KEGG or MetaCyc, so a group may be only a fragment of its pathway.

reaction | equation | compartment | EC | gene rule | PMID
BTDD_RR: R R  butanediol dehydrogenase | R R 2 3 Butanediol + NAD+ ⇌ R Acetoin + H+ + NADH | cytosol | 1.1.1.4 | LLMG_RS08265 | -
ACTD: Acetoin dehydrogenase | R Acetoin + NAD+ ⇌ Diacetyl + H+ + NADH | cytosol | 1.1.1.303 | LLMG_RS08260 | -
HCO3E: HCO3 equilibration reaction | CO2 + H2O ⇌ H+ + Bicarbonate | cytosol | 4.2.1.1 | - | -